Path2Models BMID000000141666: D-Glutamine and D-glutamate metabolism
Organism: Acetobacter pasteurianus IFO 3283-01-42C
6 reactions and 18 genes.
The model assigns no subsystems; reactions are grouped by the KEGG pathway of their KEGG reaction, so a group may be only a fragment of its pathway. Arrows are two-way because the pipeline did not curate directions.

1. UDP-N-acetylmuramoyl-L-alanine:D-glutamate ligase(ADP-forming) (MNXR5205_i), EC 6.3.2.9
   H(+) + ADP + phosphate + UDP-N-acetylmuramoyl-L-alanyl-D-glutamate(4-) ⇌ UDP-N-acetylmuramoyl-L-alaninate(3-) + ATP + D-glutamate  (intracellular)
   Genes: APA42C_18970 or MetaCyc_GI0T_1899_MONOMER

2. glutamate racemase (MNXR31606_i), EC 5.1.1.3
   L-glutamate ⇌ D-glutamate  (intracellular)
   Genes: APA42C_10640 or MetaCyc_GI0T_1066_MONOMER

3. UDP-N-acetylmuramate:L-alanine ligase (ADP-forming) (MNXR55986_i), EC 6.3.2.8
   H(+) + UDP-N-acetylmuramoyl-L-alaninate(3-) + ADP + phosphate ⇌ ATP + L-alanine zwitterion + UDP-N-acetyl-alpha-D-muramate  (intracellular)
   Genes: APA42C_19000 or MetaCyc_GI0T_1902_MONOMER

4. L-Glutamine amidohydrolase (MNXR32746_i), EC 1.4.1.13, 1.4.7.1, 3.5.1.2, 3.5.1.38, 4.3.3.6, 6.3.5.4, 6.3.5.5
   H2O + L-glutamine zwitterion ⇌ NH4(+) + L-glutamate  (intracellular)
   Genes: APA42C_06310 or MetaCyc_GI0T_989_MONOMER or MetaCyc_GI0T_990_MONOMER or MetaCyc_GI0T_1476_MONOMER or MetaCyc_GI0T_1738_MONOMER or MetaCyc_GI0T_1983_MONOMER

5. L-glutamate:NAD+ oxidoreductase (deaminating) (MNXR32818_i), EC 1.4.1.2, 1.4.1.3, 1.4.1.4
   H2O + NAD(+) + L-glutamate ⇌ H(+) + NADH(2-) + NH4(+) + 2-oxoglutarate  (intracellular)
   Genes: APA42C_19530 or APA42C_19540 or APA42C_19810 or APA42C_19820 or APA42C_20750 or APA42C_21620

6. L-Glutamate:NADP+ oxidoreductase (deaminating) (MNXR33333_i), EC 1.4.1.13, 1.4.1.2, 1.4.1.3, 1.4.1.4
   H2O + NADP(+) + L-glutamate ⇌ H(+) + NH4(+) + 2-oxoglutarate + NADPH  (intracellular)
   Genes: APA42C_19530 or APA42C_19540 or APA42C_19810 or APA42C_19820 or APA42C_20750 or APA42C_21620 or MetaCyc_GI0T_1476_MONOMER or MetaCyc_GI0T_1983_MONOMER